curacin A biosynthesis in an organism or community that the file does not name
Subsystem of akk_GCF_026072915.1 (Zhangjyfree/fast-mic-manuscript), a genome-scale metabolic model of an organism or community that the file does not name. It holds 3 reactions and 3 genes.

1. malonyl-CoA carboxy-lyase (acetyl-CoA-forming) (rxn00174_c0), EC 4.1.1.9
   H+ + Malonyl-CoA => CO2 + Acetyl-CoA  (cytosol)
   Genes: NZ_AP025943_1_421
   KEGG R00233; MetaNetX MNXR101412

2. Methylmalonyl-CoA carboxy-lyase (rxn03674_c0), EC 4.1.1.9
   Methylmalonyl-CoA => CO2 + Propionyl-CoA  (cytosol)
   Genes: (NZ_AP025943_1_1727 and NZ_AP025943_1_1730) or NZ_AP025943_1_421
   KEGG R05373; MetaNetX MNXR109524

3. methylmalonyl-CoA carboxy-lyase (rxn15539_c0), EC 4.1.1.9
   H+ + L-methylmalonyl-CoA => CO2 + Propionyl-CoA  (cytosol)
   Genes: (NZ_AP025943_1_1727 and NZ_AP025943_1_1730) or NZ_AP025943_1_421